PJ (cumbof/muODE): PWY-8440
Organism: an organism or community that the file does not name
13 reactions and 8 genes.

1. Adenosine:phosphate alpha-D-ribosyltransferase, EC 2.4.2.1
   Phosphate + Adenosine ⇌ Adenine + Ribose 1-phosphate  (cytosol)
   Genes: CP102285_1_1739 or CP102285_1_2020

2. Deoxyadenosine:orthophosphate ribosyltransferase, EC 2.4.2.1
   Phosphate + Deoxyadenosine ⇌ Adenine + deoxyribose-1-phosphate  (cytosol)
   Genes: CP102285_1_1739 or CP102285_1_2020

3. Deoxyguanosine:orthophosphate ribosyltransferase, EC 2.4.2.1
   Phosphate + Deoxyguanosine ⇌ Guanine + deoxyribose-1-phosphate  (cytosol)
   Genes: CP102285_1_1739 or CP102285_1_2020

4. guanosine:phosphate alpha-D-ribosyltransferase, EC 2.4.2.1
   Phosphate + Guanosine ⇌ Ribose 1-phosphate + Guanine  (cytosol)
   Genes: CP102285_1_1739 or CP102285_1_2020

5. inosine:phosphate alpha-D-ribosyltransferase, EC 2.4.2.1
   Phosphate + Inosine ⇌ Ribose 1-phosphate + HYXN  (cytosol)
   Genes: CP102285_1_1739 or CP102285_1_2020

6. Deoxyinosine:orthophosphate ribosyltransferase, EC 2.4.2.1
   Phosphate + Deoxyinosine ⇌ HYXN + deoxyribose-1-phosphate  (cytosol)
   Genes: CP102285_1_1739 or CP102285_1_2020

7. deoxyuridine:orthophosphate 2-deoxy-D-ribosyltransferase, EC 2.4.2.1
   Phosphate + Deoxyuridine ⇌ Uracil + deoxyribose-1-phosphate  (cytosol)
   Genes: CP102285_1_1739 or CP102285_1_2020

8. purine-nucleoside:phosphate ribosyltransferase, EC 2.4.2.1
   Phosphate + Nebularine ⇌ Ribose 1-phosphate + Purine  (cytosol)
   Genes: CP102285_1_1739 or CP102285_1_2020

9. L-Fuculose-1-phosphate lactaldehyde-lyase, EC 4.1.2.17
   L-Fuculose1-phosphate ⇌ Glycerone-phosphate + L-Lactaldehyde  (cytosol)
   Genes: CP102285_1_2880 or CP102285_1_437

10. N-Ribosylnicotinamide:orthophosphate ribosyltransferase, EC 2.4.2.1
   Phosphate + N-Ribosylnicotinamide → H+ + Ribose 1-phosphate + Nicotinamide  (cytosol)
   Genes: CP102285_1_1739 or CP102285_1_2020

11. Nicotinate D-ribonucleoside:orthophosphate ribosyltransferase, EC 2.4.2.1
   Phosphate + Nicotinate D-ribonucleoside → H+ + Ribose 1-phosphate + Niacin  (cytosol)
   Genes: CP102285_1_1739 or CP102285_1_2020

12. Xanthosine:orthophosphate ribosyltransferase, EC 2.4.2.1
   Phosphate + Xanthosine → Ribose 1-phosphate + XAN  (cytosol)
   Genes: CP102285_1_1739 or CP102285_1_2020

13. ribose 1,5-bisphosphate isomerase, EC 5.3.1.29
   Ribose 1,5-bisphosphate ⇌ 2 H+ + D-Ribulose 1,5-bisphosphate  (cytosol)
   Genes: CP102285_1_2827 or CP102285_1_2994 or CP102285_1_3273 or CP102285_1_922

Genes: CP102285_1_1739, CP102285_1_2020, CP102285_1_2880, CP102285_1_437, CP102285_1_2827, CP102285_1_2994, CP102285_1_3273, CP102285_1_922